Folate metabolism in Escherichia coli O104 H4 str 11 4632 C4
Subsystem of AGORA2 Escherichia coli O104 H4 str 11 4632 C4, a genome-scale metabolic model of Escherichia coli O104 H4 str 11 4632 C4, version 2.01. It holds 29 reactions and 37 genes.

1. 4-amino-4-deoxychorismate synthase (ADCS), EC 2.6.1.85
   chorismate + L-glutamine => 4-amino-4-deoxychorismate + L-glutamate  (cytosol)
   Genes: 1068620.3.1980_22.peg or 1068620.3.3733_21.peg
   MetaNetX MNXR30623

2. 4-aminobenzoate synthase (ADCL), EC 4.1.3.38
   4-amino-4-deoxychorismate => 4-Aminobenzoate + H+ + Pyruvate  (cytosol)
   Genes: 1068620.3.1132.peg
   MetaNetX MNXR467

3. dihydropteroate synthase (DHPS), EC 2.5.1.15
   2-Amino-4-hydroxy-6-hydroxymethyl-7,8-dihydropteridine + 4-Aminobenzoate => Dihydropteroate + H2O  (cytosol)
   Genes: (EUNG_RS08335 or WP_000764731.1 or WP_000259029.1) or WP_000445231.1
   MetaNetX MNXR1587

4. dihydrofolate synthase (DHFS), EC 6.3.2.12
   ATP + Dihydropteroate + L-glutamate => ADP + 7,8-Dihydrofolate + H+ + phosphate  (cytosol)
   Genes: 1068620.3.2568_11_19.peg
   MetaNetX MNXR32670

5. dihydrofolate reductase (DHFOR2), EC 1.5.1.3
   7,8-Dihydrofolate + NADP+ <=> Folate + NADPH  (cytosol)
   Genes: EUNG_RS17145 or (WP_000624375.1 or EUNG_RS01540 or EUNG_RS05865)
   MetaNetX MNXR2269

6. Dihydrofolate Reductase (DHFR), EC 1.5.1.3
   7,8-Dihydrofolate + H+ + NADPH <=> NADP+ + 5,6,7,8-Tetrahydrofolate  (cytosol)
   Genes: 1068620.3.4097_12.peg or 1068620.3.5017_12.peg
   Rhea 15012; KEGG R00939; MetaNetX MNXR97401

7. 5-Formyltetrahydrofolate:L-glutamate N-formiminotransferase (5MTHFGLUNFT)
   5-formyltetrahydrofolate(2-) + L-glutamate <=> H+ + N-Formyl-L-glutamate + 5,6,7,8-Tetrahydrofolate  (cytosol)
   Genes: EUNG_RS07855 or WP_000004454.1

8. TetrahydrofolateL-glutamate gamma-ligase (ADP-forming) (FPGS_tm), EC 6.3.2.17
   ATP + L-glutamate + 5,6,7,8-Tetrahydrofolate => ADP + H+ + phosphate + Tetrahydrofolyl-[Glu](2)  (cytosol)
   Genes: 1068620.3.2568_11_19.peg
   MetaNetX MNXR82872

9. Glutamate formiminotransferase (EC 2.1.2.5) @ Glutamate formyltransferase (GLUFORT)
   5-Formiminotetrahydrofolate + L-glutamate <=> N-Formimidoyl-L-glutamate + H+ + 5,6,7,8-Tetrahydrofolate  (cytosol)
   Genes: EUNG_RS07855 or WP_000004454.1
   MetaNetX MNXR32839

10. Glycine Cleavage System (GLYCL), EC 2.1.2.10
   Glycine + NAD+ + 5,6,7,8-Tetrahydrofolate => CO2 + 5,10-Methylenetetrahydrofolate + NADH + Ammonium  (cytosol)
   Genes: WP_001028614.1 or WP_000173474.1 or EUNG_RS12050
   MetaNetX MNXR83036

11. methylenetetrahydrofolate reductase NADPH2 (METFR), EC 1.5.1.20
   5-Methyltetrahydrofolate + NADP+ <=> 2 H+ + 5,10-Methylenetetrahydrofolate + NADPH  (cytosol)
   Genes: EUNG_RS04230 or WP_000007520.1
   MetaNetX MNXR3645

12. Methylenetetrahydrofolate Dehydrogenase (NADP) (MTHFD), EC 1.5.1.5
   5,10-Methylenetetrahydrofolate + NADP+ <=> 5,10-Methenyltetrahydrofolate + NADPH  (cytosol)
   Genes: EUNG_RS23515 and EUNG_RS23515
   Rhea 22815; KEGG R01220; MetaNetX MNXR101749

13. aminomethyltransferase (FOMETR)
   5-formyltetrahydrofolate(2-) + H+ <=> H2O + 5,10-Methenyltetrahydrofolate  (cytosol)
   Genes: WP_000173474.1 or WP_001028614.1 or EUNG_RS12050
   MetaNetX MNXR2272

14. Methenyltetrahydrofolate Cyclohydrolase (MTHFC), EC 3.5.4.9
   H2O + 5,10-Methenyltetrahydrofolate <=> 10-Formyltetrahydrofolate + H+  (cytosol)
   Genes: EUNG_RS23515 and EUNG_RS23515
   Rhea 23703; KEGG R01655; MetaNetX MNXR101748

15. Folylpolyglutamate Synthetase (10Fthf) (FPGS7), EC 6.3.2.17
   10-Formyltetrahydrofolate + ATP + 4 L-glutamate => 10-formyltetrahydrofolate-[Glu](5) + ADP + 3 H2O + H+ + phosphate  (cytosol)
   Genes: EUNG_RS13050 and EUNG_RS13050
   MetaNetX MNXR81305

16. formyltetrahydrofolate deformylase (FTHFD), EC 3.5.1.10
   10-Formyltetrahydrofolate + H2O => Formate + H+ + 5,6,7,8-Tetrahydrofolate  (cytosol)
   Genes: EUNG_RS19330 or WP_000555849.1
   MetaNetX MNXR2317

17. rxn03005 (THFHL)
   N2-Formyl-N1-(5-phospho-D-ribosyl)glycinamide + 2 H+ + 5,6,7,8-Tetrahydrofolate <=> N1-(5-Phospho-D-ribosyl)glycinamide + H2O + 5,10-Methenyltetrahydrofolate  (cytosol)
   Genes: WP_001028614.1 or WP_000173474.1 or EUNG_RS12050

18. dihydropteroate synthase (FOLD3), EC 2.5.1.15
   2-Amino-4-hydroxy-6-hydroxymethyl-7,8-dihydropteridine diphosphate + 4-Aminobenzoate => Dihydropteroate + Diphosphate  (cytosol)
   Genes: 1068620.3.3573.peg or 1068620.3.4098.peg
   MetaNetX MNXR69004

19. alkaline phosphatase (Dihydroneopterin) (AKP1), EC 3.1.3.1
   7,8-dihydroneopterin 3-triphosphate(4-) + 3 H2O => Dihydroneopterin + 2 H+ + 3 phosphate  (cytosol)
   Genes: WP_001351506.1 or EUNG_RS24235
   MetaNetX MNXR603

20. dihydroneopterin aldolase (DHNPA), EC 4.1.2.25
   Dihydroneopterin => 2-Amino-4-hydroxy-6-hydroxymethyl-7,8-dihydropteridine + glycolaldehyde  (cytosol)
   Genes: 1068620.3.3451_7.peg
   MetaNetX MNXR1567

21. 2-amino-4-hydroxy-6-hydroxymethyldihydropteridine diphosphokinase (HPPK), EC 2.7.6.3
   2-Amino-4-hydroxy-6-hydroxymethyl-7,8-dihydropteridine + ATP => 2-Amino-4-hydroxy-6-hydroxymethyl-7,8-dihydropteridine diphosphate + AMP + H+  (cytosol)
   Genes: 1068620.3.5115.peg
   MetaNetX MNXR55638

22. Meso-diaminopimelate D-dehydrogenase (DAPMDH), EC 1.4.1.16
   meso-2,6-Diaminoheptanedioate + H2O + NADP+ <=> H+ + L-2-Amino-6-oxopimelate + NADPH + Ammonium  (cytosol)
   Genes: 1068620.3.3111.peg
   MetaNetX MNXR93769

23. Dihydroneopterin triphosphate pyrophosphatase (DNTPPA), EC 3.6.1.-
   7,8-dihydroneopterin 3-triphosphate(4-) + H2O => Dihydroneopterin monophosphate + H+ + Diphosphate  (cytosol)
   MetaNetX MNXR1717

24. Dihydroneopterin monophosphate dephosphorylase (DNMPPA), EC 3.6.1.-
   Dihydroneopterin monophosphate + H2O => Dihydroneopterin + phosphate  (cytosol)
   MetaNetX MNXR1716

25. 5-Formethyltetrahydrofolate Cyclo-Ligase (FTHFCL), EC 6.3.3.2
   5-formyltetrahydrofolate(2-) + ATP => ADP + 5,10-Methenyltetrahydrofolate + phosphate  (cytosol)
   Genes: WP_000192748.1 or EUNG_RS10075
   Rhea 10491; KEGG R02301; MetaNetX MNXR99668

26. GTP 7, 8-8, 9-Dihydrolase (r0120), EC 3.5.4.16
   GTP + H2O => Formamidopyrimidine nucleoside triphosphate  (cytosol)
   Genes: EUNG_RS13790 or (EUNG_RS05610 or WP_001065695.1)
   MetaNetX MNXR2834

27. Formamidopyrimidine Nucleoside Triphosphate 7, 8-8, 9-Dihydrolase (r0775), EC 3.5.4.16
   Formamidopyrimidine nucleoside triphosphate + H2O => 2,5-Diaminopyrimidine nucleoside triphosphate + Formate + H+  (cytosol)
   Genes: EUNG_RS13790 or (WP_001065695.1 or EUNG_RS05610)
   MetaNetX MNXR85297

28. GTP 7, 8-8, 9-Dihydrolase (r0777), EC 3.5.4.16
   2,5-Diaminopyrimidine nucleoside triphosphate => 2,5-Diamino-6-(5-triphosphoryl-3,4-trihydroxy-2-oxopentyl)- amino-4-oxopyrimidine  (cytosol)
   Genes: EUNG_RS13790 or (EUNG_RS05610 or WP_001065695.1)
   MetaNetX MNXR74388

29. 2-Amino-4-Hydroxy-6- (Erythro-1, 2, 3-Trihydroxypropyl) Dihydropteridine Triphosphate 7, 8-8, 9-Dihydrolase (r0708), EC 3.5.4.16
   7,8-dihydroneopterin 3-triphosphate(4-) + H2O => 2,5-Diamino-6-(5-triphosphoryl-3,4-trihydroxy-2-oxopentyl)- amino-4-oxopyrimidine  (cytosol)
   Genes: EUNG_RS13790 or (EUNG_RS05610 or WP_001065695.1)
   MetaNetX MNXR74304

Genes: EUNG_RS07855, WP_000004454.1, 1068620.3.1132.peg, 1068620.3.1980_22.peg, 1068620.3.3733_21.peg, WP_001351506.1, EUNG_RS24235, 1068620.3.3111.peg, EUNG_RS17145, WP_000624375.1, EUNG_RS01540, EUNG_RS05865, 1068620.3.4097_12.peg, 1068620.3.5017_12.peg, 1068620.3.2568_11_19.peg, 1068620.3.3451_7.peg, EUNG_RS08335, WP_000764731.1, WP_000259029.1, WP_000445231.1, 1068620.3.3573.peg, 1068620.3.4098.peg, WP_000173474.1, WP_001028614.1, EUNG_RS12050, EUNG_RS13050, WP_000192748.1, EUNG_RS10075, EUNG_RS19330, WP_000555849.1, 1068620.3.5115.peg, EUNG_RS04230, WP_000007520.1, EUNG_RS23515, EUNG_RS13790, EUNG_RS05610, WP_001065695.1